Pathway: Metabolic pathways - Prunus persica (peach) (part 3 of 13)
KEGG pathway pper01100
Organism: Prunus persica (peach) (Eukaryotes > Plants > Eudicots > Rose family)
Derived from the reference map by orthology, which does not show that the pathway is active here.

Histidine biosynthesis, PRPP => histidine (module M00026, complete in this genome)
Step 4: 5-(5-Phospho-D-ribosylaminoformimino)-1-(5-phosphoribosyl)-imidazole-4-carboxamide <=> N-(5'-Phospho-D-1'-ribulosylformimino)-5-amino-1-(5''-phospho-D-ribosyl)-4-imidazolecarboxamide (R04640, EC 5.3.1.16). Catalysed by phosphoribosylformimino-5-aminoimidazole carboxamide ribotide isomerase: 18769541.
Step 5: N-(5'-Phospho-D-1'-ribulosylformimino)-5-amino-1-(5''-phospho-D-ribosyl)-4-imidazolecarboxamide <=> D-erythro-1-(Imidazol-4-yl)glycerol 3-phosphate. N-(5'-Phospho-D-1'-ribulosylformimino)-5-amino-1-(5''-phospho-D-ribosyl)-4-imidazolecarboxamide + L-Glutamine <=> D-erythro-1-(Imidazol-4-yl)glycerol 3-phosphate + 1-(5'-Phosphoribosyl)-5-amino-4-imidazolecarboxamide + L-Glutamate (R04558, EC 4.3.2.10). Catalysed by imidazole glycerol-phosphate synthase: 18779915.
Step 6: D-erythro-1-(Imidazol-4-yl)glycerol 3-phosphate <=> 3-(Imidazol-4-yl)-2-oxopropyl phosphate. D-erythro-1-(Imidazol-4-yl)glycerol 3-phosphate <=> 3-(Imidazol-4-yl)-2-oxopropyl phosphate + H2O (R03457, EC 4.2.1.19). Catalysed by imidazoleglycerol-phosphate dehydratase: 18790894.
Step 7: 3-(Imidazol-4-yl)-2-oxopropyl phosphate <=> L-Histidinol phosphate. L-Histidinol phosphate + 2-Oxoglutarate <=> 3-(Imidazol-4-yl)-2-oxopropyl phosphate + L-Glutamate (R03243, EC 2.6.1.9). Catalysed by histidinol-phosphate aminotransferase: 18774982.
Step 8: L-Histidinol phosphate <=> L-Histidinol. L-Histidinol phosphate + H2O <=> L-Histidinol + Orthophosphate (R03013, EC 3.1.3.15). Catalysed by inositol-phosphate phosphatase / L-galactose 1-phosphate phosphatase / histidinol-phosphatase: 18768639.
Step 9: L-Histidinol <=> L-Histidinal. L-Histidinol + NAD+ <=> L-Histidinal + NADH + H+ (R03012, EC 1.1.1.23). Catalysed by histidinol dehydrogenase: 18780955.
Step 10: L-Histidinal <=> L-Histidine. L-Histidinal + H2O + NAD+ <=> L-Histidine + NADH + H+ (R01163, EC 1.1.1.23). Catalysed by histidinol dehydrogenase: 18780955.

De novo purine biosynthesis, PRPP + glutamine => IMP (module M00048, complete in this genome)
Step 1: 5-Phospho-alpha-D-ribose 1-diphosphate + L-Glutamine <=> 5-Phosphoribosylamine. 5-Phosphoribosylamine + Diphosphate + L-Glutamate <=> L-Glutamine + 5-Phospho-alpha-D-ribose 1-diphosphate + H2O (R01072, EC 2.4.2.14). Catalysed by amidophosphoribosyltransferase: 18768178.
Step 2: 5-Phosphoribosylamine <=> 5'-Phosphoribosylglycinamide. ATP + 5-Phosphoribosylamine + Glycine <=> ADP + Orthophosphate + 5'-Phosphoribosylglycinamide (R04144, EC 6.3.4.13). Catalysed by phosphoribosylamine---glycine ligase: 18789040.
Step 3: 5'-Phosphoribosylglycinamide <=> 5'-Phosphoribosyl-N-formylglycinamide. 10-Formyltetrahydrofolate + 5'-Phosphoribosylglycinamide <=> Tetrahydrofolate + 5'-Phosphoribosyl-N-formylglycinamide (R04325, EC 2.1.2.2). Catalysed by phosphoribosylglycinamide formyltransferase: 18778458.
Step 4: 5'-Phosphoribosyl-N-formylglycinamide <=> 2-(Formamido)-N1-(5'-phosphoribosyl)acetamidine. ATP + 5'-Phosphoribosyl-N-formylglycinamide + L-Glutamine + H2O <=> ADP + Orthophosphate + 2-(Formamido)-N1-(5'-phosphoribosyl)acetamidine + L-Glutamate (R04463, EC 6.3.5.3). Catalysed by phosphoribosylformylglycinamidine synthase: 18766885, 18792919.
Step 5: 2-(Formamido)-N1-(5'-phosphoribosyl)acetamidine <=> Aminoimidazole ribotide. ATP + 2-(Formamido)-N1-(5'-phosphoribosyl)acetamidine <=> ADP + Orthophosphate + Aminoimidazole ribotide (R04208, EC 6.3.3.1). Catalysed by phosphoribosylformylglycinamidine cyclo-ligase: 18788778.
Step 6: Aminoimidazole ribotide <=> 5-Carboxyamino-1-(5-phospho-D-ribosyl)imidazole. Reaction R07404. No gene is listed for this step.
Step 7: 5-Carboxyamino-1-(5-phospho-D-ribosyl)imidazole <=> 1-(5-Phospho-D-ribosyl)-5-amino-4-imidazolecarboxylate. Reaction R07405. No gene is listed for this step.
- Alternative to steps 6-7: Aminoimidazole ribotide <=> 1-(5-Phospho-D-ribosyl)-5-amino-4-imidazolecarboxylate. 1-(5-Phospho-D-ribosyl)-5-amino-4-imidazolecarboxylate <=> Aminoimidazole ribotide + CO2 (R04209, EC 4.1.1.21). Catalysed by phosphoribosylaminoimidazole carboxylase: 18774979.
Step 8: 1-(5-Phospho-D-ribosyl)-5-amino-4-imidazolecarboxylate <=> 1-(5'-Phosphoribosyl)-5-amino-4-(N-succinocarboxamide)-imidazole. ATP + 1-(5-Phospho-D-ribosyl)-5-amino-4-imidazolecarboxylate + L-Aspartate <=> ADP + Orthophosphate + 1-(5'-Phosphoribosyl)-5-amino-4-(N-succinocarboxamide)-imidazole (R04591, EC 6.3.2.6). Catalysed by phosphoribosylaminoimidazole-succinocarboxamide synthase: 18789294.
Step 9: 1-(5'-Phosphoribosyl)-5-amino-4-(N-succinocarboxamide)-imidazole <=> 1-(5'-Phosphoribosyl)-5-amino-4-imidazolecarboxamide. 1-(5'-Phosphoribosyl)-5-amino-4-(N-succinocarboxamide)-imidazole <=> Fumarate + 1-(5'-Phosphoribosyl)-5-amino-4-imidazolecarboxamide (R04559, EC 4.3.2.2). Catalysed by adenylosuccinate lyase: 18770765.
Step 10: 1-(5'-Phosphoribosyl)-5-amino-4-imidazolecarboxamide <=> 1-(5'-Phosphoribosyl)-5-formamido-4-imidazolecarboxamide. 10-Formyltetrahydrofolate + 1-(5'-Phosphoribosyl)-5-amino-4-imidazolecarboxamide <=> Tetrahydrofolate + 1-(5'-Phosphoribosyl)-5-formamido-4-imidazolecarboxamide (R04560, EC 2.1.2.3). Catalysed by phosphoribosylaminoimidazolecarboxamide formyltransferase / IMP cyclohydrolase: 18777313.
Step 11: 1-(5'-Phosphoribosyl)-5-formamido-4-imidazolecarboxamide <=> IMP. IMP + H2O <=> 1-(5'-Phosphoribosyl)-5-formamido-4-imidazolecarboxamide (R01127, EC 3.5.4.10). Catalysed by phosphoribosylaminoimidazolecarboxamide formyltransferase / IMP cyclohydrolase: 18777313.

Methionine salvage pathway (module M00034, complete in this genome)
Step 1: L-Methionine <=> S-Adenosyl-L-methionine. Orthophosphate + Diphosphate + S-Adenosyl-L-methionine <=> ATP + L-Methionine + H2O (R00177, EC 2.5.1.6). Catalysed by S-adenosylmethionine synthetase: 18771041, 18775020, 18785694, 18788092, 18791900.
Step 2: S-Adenosyl-L-methionine <=> S-Adenosylmethioninamine. S-Adenosyl-L-methionine + H+ <=> S-Adenosylmethioninamine + CO2 (R00178, EC 4.1.1.50). Catalysed by S-adenosylmethionine decarboxylase: 18782286, 18788515, 18788942.
Step 3: S-Adenosylmethioninamine <=> 5'-Methylthioadenosine. S-Adenosylmethioninamine + Putrescine <=> 5'-Methylthioadenosine + Spermidine (R01920, EC 2.5.1.16). Catalysed by spermidine synthase: 18776857, 18785691, 18788330.
Step 4: 5'-Methylthioadenosine <=> 5-Methylthio-D-ribose. 5'-Methylthioadenosine + H2O <=> Adenine + 5-Methylthio-D-ribose (R01401, EC 3.2.2.16). Catalysed by 5'-methylthioadenosine nucleosidase: 18767211, 18767338.
Step 5: 5-Methylthio-D-ribose <=> S-Methyl-5-thio-D-ribose 1-phosphate. ATP + 5-Methylthio-D-ribose <=> ADP + S-Methyl-5-thio-D-ribose 1-phosphate (R04143, EC 2.7.1.100). Catalysed by 5-methylthioribose kinase: 18768945, 18771824.
Step 6: S-Methyl-5-thio-D-ribose 1-phosphate <=> S-Methyl-5-thio-D-ribulose 1-phosphate (R04420, EC 5.3.1.23). Catalysed by methylthioribose-1-phosphate isomerase: 18769107.
Step 7: S-Methyl-5-thio-D-ribulose 1-phosphate <=> 2,3-Diketo-5-methylthiopentyl-1-phosphate. S-Methyl-5-thio-D-ribulose 1-phosphate <=> 2,3-Diketo-5-methylthiopentyl-1-phosphate + H2O (R07392, EC 4.2.1.109). Catalysed by methylthioribulose 1-phosphate dehydratase / enolase-phosphatase E1: 18778522.
Step 8: 2,3-Diketo-5-methylthiopentyl-1-phosphate <=> 2-Hydroxy-3-keto-5-methylthiopentenyl-1-phosphate. Reaction R07393. No gene is listed for this step.
Step 9: 2-Hydroxy-3-keto-5-methylthiopentenyl-1-phosphate <=> 1,2-Dihydroxy-5-(methylthio)pent-1-en-3-one. Reaction R07394. No gene is listed for this step.
- Alternative to steps 8-9: 2,3-Diketo-5-methylthiopentyl-1-phosphate <=> 1,2-Dihydroxy-5-(methylthio)pent-1-en-3-one. 2,3-Diketo-5-methylthiopentyl-1-phosphate + H2O <=> 1,2-Dihydroxy-5-(methylthio)pent-1-en-3-one + Orthophosphate (R07395, EC 3.1.3.77). Catalysed by methylthioribulose 1-phosphate dehydratase / enolase-phosphatase E1: 18778522.
Step 10: 1,2-Dihydroxy-5-(methylthio)pent-1-en-3-one <=> 4-Methylthio-2-oxobutanoic acid. 1,2-Dihydroxy-5-(methylthio)pent-1-en-3-one + Oxygen <=> 4-Methylthio-2-oxobutanoic acid + Formate (R07364, EC 1.13.11.54). Catalysed by 1,2-dihydroxy-3-keto-5-methylthiopentene dioxygenase: 18789056, 18792274.
Step 11: 4-Methylthio-2-oxobutanoic acid => L-Methionine. 4-Methylthio-2-oxobutanoic acid + L-Glutamate <=> L-Methionine + 2-Oxoglutarate (R07396, EC 2.6.1.5). Catalysed by tyrosine aminotransferase: 18765981, 18766018, 18780545. Alternatively: L-Glutamine + 4-Methylthio-2-oxobutanoic acid <=> 2-Oxoglutaramate + L-Methionine (R12507, EC 2.6.1.117). Catalysed by L-glutamine---4-(methylsulfanyl)-2-oxobutanoate aminotransferase: 18793089.

Heme biosynthesis, plants and bacteria, glutamate => heme (module M00121, complete in this genome)
Step 1: L-Glutamate <=> L-Glutamyl-tRNA(Glu). tRNA(Glu) + L-Glutamate + ATP <=> L-Glutamyl-tRNA(Glu) + Diphosphate + AMP (R05578, EC 6.1.1.17). Catalysed by glutamyl-tRNA synthetase: 18768048, 18771958.
Step 2: L-Glutamyl-tRNA(Glu) <=> (S)-4-Amino-5-oxopentanoate. L-Glutamyl-tRNA(Glu) + NADPH + H+ <=> (S)-4-Amino-5-oxopentanoate + tRNA(Glu) + NADP+ (R04109, EC 1.2.1.70). Catalysed by glutamyl-tRNA reductase: 18767570, 18793314.
Step 3: (S)-4-Amino-5-oxopentanoate <=> 5-Aminolevulinate. 5-Aminolevulinate <=> (S)-4-Amino-5-oxopentanoate (R02272, EC 5.4.3.8). Catalysed by glutamate-1-semialdehyde 2,1-aminomutase: 18776608.
Step 4: 5-Aminolevulinate <=> Porphobilinogen. 2 5-Aminolevulinate <=> Porphobilinogen + 2 H2O (R00036, EC 4.2.1.24). Catalysed by porphobilinogen synthase: 18793880.
Step 5: Porphobilinogen <=> Hydroxymethylbilane. 4 Porphobilinogen + H2O <=> Hydroxymethylbilane + 4 Ammonia (R00084, EC 2.5.1.61). Catalysed by hydroxymethylbilane synthase: 18789494.
Step 6: Hydroxymethylbilane <=> Uroporphyrinogen III. Hydroxymethylbilane <=> Uroporphyrinogen III + H2O (R03165, EC 4.2.1.75). Catalysed by uroporphyrinogen-III synthase: 18788790.
Step 7: Uroporphyrinogen III <=> Coproporphyrinogen III. Uroporphyrinogen III <=> Coproporphyrinogen III + 4 CO2 (R03197, EC 4.1.1.37). Catalysed by uroporphyrinogen decarboxylase: 18781451, 18784779.
Step 8: Coproporphyrinogen III <=> Protoporphyrinogen IX. Coproporphyrinogen III + Oxygen <=> Protoporphyrinogen IX + 2 CO2 + 2 H2O (R03220, EC 1.3.3.3). Catalysed by coproporphyrinogen III oxidase: 18782304.
Step 9: Protoporphyrinogen IX <=> Protoporphyrin. Protoporphyrinogen IX + 3 Oxygen <=> Protoporphyrin + 3 Hydrogen peroxide (R03222, EC 1.3.3.4). Catalysed by protoporphyrinogen/coproporphyrinogen III oxidase: 18781707, 18788016.
Step 10: Protoporphyrin <=> Heme. Protoporphyrin + Fe2+ <=> Heme + 2 H+ (R00310, EC 4.98.1.1). Catalysed by protoporphyrin/coproporphyrin ferrochelatase: 18775486, 18788392.

Phylloquinone biosynthesis, chorismate (+ phytyl-PP) => phylloquinol (module M00932, complete in this genome)
Step 1: Chorismate <=> Isochorismate (R01717, EC 5.4.4.2). Catalysed by menaquinone-specific isochorismate synthase: 18776022; isochorismate synthase / 2-succinyl-5-enolpyruvyl-6-hydroxy-3-cyclohexene-1-carboxylate synthase / 2-succinyl-6-hydroxy-2,4-cyclohexadiene-1-carboxylate synthase / o-succinylbenzoate synthase: 18791507.
Step 2: Isochorismate <=> 2-Succinyl-5-enolpyruvyl-6-hydroxy-3-cyclohexene-1-carboxylate. Isochorismate + 2-Oxoglutarate <=> 2-Succinyl-5-enolpyruvyl-6-hydroxy-3-cyclohexene-1-carboxylate + CO2 (R08165, EC 2.2.1.9). Catalysed by isochorismate synthase / 2-succinyl-5-enolpyruvyl-6-hydroxy-3-cyclohexene-1-carboxylate synthase / 2-succinyl-6-hydroxy-2,4-cyclohexadiene-1-carboxylate synthase / o-succinylbenzoate synthase: 18791507.
Step 3: 2-Succinyl-5-enolpyruvyl-6-hydroxy-3-cyclohexene-1-carboxylate <=> (1R,6R)-6-Hydroxy-2-succinylcyclohexa-2,4-diene-1-carboxylate. 2-Succinyl-5-enolpyruvyl-6-hydroxy-3-cyclohexene-1-carboxylate <=> (1R,6R)-6-Hydroxy-2-succinylcyclohexa-2,4-diene-1-carboxylate + Pyruvate (R08166, EC 4.2.99.20). Catalysed by isochorismate synthase / 2-succinyl-5-enolpyruvyl-6-hydroxy-3-cyclohexene-1-carboxylate synthase / 2-succinyl-6-hydroxy-2,4-cyclohexadiene-1-carboxylate synthase / o-succinylbenzoate synthase: 18791507.
Step 4: (1R,6R)-6-Hydroxy-2-succinylcyclohexa-2,4-diene-1-carboxylate <=> 2-Succinylbenzoate. 2-Succinylbenzoate + H2O <=> (1R,6R)-6-Hydroxy-2-succinylcyclohexa-2,4-diene-1-carboxylate (R04031, EC 4.2.1.113). Catalysed by isochorismate synthase / 2-succinyl-5-enolpyruvyl-6-hydroxy-3-cyclohexene-1-carboxylate synthase / 2-succinyl-6-hydroxy-2,4-cyclohexadiene-1-carboxylate synthase / o-succinylbenzoate synthase: 18791507.
Step 5: 2-Succinylbenzoate <=> 2-Succinylbenzoyl-CoA. ATP + 2-Succinylbenzoate + CoA <=> AMP + Diphosphate + 2-Succinylbenzoyl-CoA (R04030, EC 6.2.1.26). Catalysed by o-succinylbenzoate---CoA ligase: 18779571.
Step 6: 2-Succinylbenzoyl-CoA <=> 1,4-Dihydroxy-2-naphthoyl-CoA. 2-Succinylbenzoyl-CoA <=> 1,4-Dihydroxy-2-naphthoyl-CoA + H2O (R07263, EC 4.1.3.36). Catalysed by naphthoate synthase: 18793800.
Step 7: 1,4-Dihydroxy-2-naphthoyl-CoA <=> 1,4-Dihydroxy-2-naphthoate. 1,4-Dihydroxy-2-naphthoyl-CoA + H2O <=> 1,4-Dihydroxy-2-naphthoate + CoA (R07262, EC 3.1.2.28). Catalysed by 1,4-dihydroxy-2-naphthoyl-CoA hydrolase: 18775817, 18775908.
Step 8: 1,4-Dihydroxy-2-naphthoate <=> 2-Carboxy-1,4-naphthoquinone. Reaction R12254. No gene is listed for this step.
Step 9: 2-Carboxy-1,4-naphthoquinone + Phytyl diphosphate <=> 2-Phytyl-1,4-naphthoquinone. Phytyl diphosphate + 2-Carboxy-1,4-naphthoquinone <=> 2-Phytyl-1,4-naphthoquinone + Diphosphate + CO2 (R12255, EC 2.5.1.130). Catalysed by 2-carboxy-1,4-naphthoquinone phytyltransferase: 18768593.
Step 10: 2-Phytyl-1,4-naphthoquinone <=> Demethylphylloquinol. 2-Phytyl-1,4-naphthoquinone + NADPH + H+ <=> Demethylphylloquinol + NADP+ (R11061, EC 1.6.5.12). Catalysed by demethylphylloquinone reductase: 18777173.
Step 11: Demethylphylloquinol <=> Phylloquinol. Demethylphylloquinol + S-Adenosyl-L-methionine <=> Phylloquinol + S-Adenosyl-L-homocysteine (R04994, EC 2.1.1.329). Catalysed by demethylphylloquinol methyltransferase: 18791522.

Riboflavin biosynthesis, plants and bacteria, GTP => riboflavin/FMN/FAD (module M00125, complete in this genome)
Step 1: GTP <=> 2,5-Diamino-6-(5-phospho-D-ribosylamino)pyrimidin-4(3H)-one. GTP + 4 H2O <=> Formate + 2,5-Diamino-6-(5-phospho-D-ribosylamino)pyrimidin-4(3H)-one + 2 Orthophosphate (R00425, EC 3.5.4.25). Catalysed by 3,4-dihydroxy 2-butanone 4-phosphate synthase / GTP cyclohydrolase II: 18767804, 18772997, 18774437.
Step 2: 2,5-Diamino-6-(5-phospho-D-ribosylamino)pyrimidin-4(3H)-one <=> 5-Amino-6-(5'-phosphoribosylamino)uracil. 2,5-Diamino-6-(5-phospho-D-ribosylamino)pyrimidin-4(3H)-one + H2O <=> 5-Amino-6-(5'-phosphoribosylamino)uracil + Ammonia (R03459, EC 3.5.4.26). Catalysed by diaminohydroxyphosphoribosylaminopyrimidine deaminase / 5-amino-6-(5-phosphoribosylamino)uracil reductase: 18774334, 18787251.
Step 3: 5-Amino-6-(5'-phosphoribosylamino)uracil <=> 5-Amino-6-(5'-phospho-D-ribitylamino)uracil. 5-Amino-6-(5'-phospho-D-ribitylamino)uracil + NADP+ <=> 5-Amino-6-(5'-phosphoribosylamino)uracil + NADPH + H+ (R03458, EC 1.1.1.193). Catalysed by diaminohydroxyphosphoribosylaminopyrimidine deaminase / 5-amino-6-(5-phosphoribosylamino)uracil reductase: 18774334, 18787251.
Step 4: 5-Amino-6-(5'-phospho-D-ribitylamino)uracil <=> 5-Amino-6-(1-D-ribitylamino)uracil. 5-Amino-6-(5'-phospho-D-ribitylamino)uracil + H2O <=> 5-Amino-6-(1-D-ribitylamino)uracil + Orthophosphate (R07280, EC 3.1.3.104). Catalysed by FMN hydrolase / 5-amino-6-(5-phospho-D-ribitylamino)uracil phosphatase: 18772923; 5-amino-6-(5-phospho-D-ribitylamino)uracil phosphatase: 18776726.
Step 5: New starting compound: D-Ribulose 5-phosphate <=> L-3,4-Dihydroxybutan-2-one 4-phosphate. D-Ribulose 5-phosphate <=> L-3,4-Dihydroxybutan-2-one 4-phosphate + Formate (R07281, EC 4.1.99.12). Catalysed by 3,4-dihydroxy 2-butanone 4-phosphate synthase / GTP cyclohydrolase II: 18767804, 18772997, 18774437.
Step 6: 5-Amino-6-(1-D-ribitylamino)uracil + L-3,4-Dihydroxybutan-2-one 4-phosphate <=> 6,7-Dimethyl-8-(D-ribityl)lumazine. 5-Amino-6-(1-D-ribitylamino)uracil + L-3,4-Dihydroxybutan-2-one 4-phosphate <=> 6,7-Dimethyl-8-(D-ribityl)lumazine + 2 H2O + Orthophosphate (R04457, EC 2.5.1.78). Catalysed by 6,7-dimethyl-8-ribityllumazine synthase: 18769523.
Step 7: 6,7-Dimethyl-8-(D-ribityl)lumazine <=> Riboflavin. 2 6,7-Dimethyl-8-(D-ribityl)lumazine <=> Riboflavin + 5-Amino-6-(1-D-ribitylamino)uracil (R00066, EC 2.5.1.9). Catalysed by riboflavin synthase: 18766049.
Step 8: Riboflavin <=> FMN. ATP + Riboflavin <=> ADP + FMN (R00549, EC 2.7.1.26). Catalysed by riboflavin kinase / FMN hydrolase: 18768426, 18772477, 18778952.
Step 9: FMN <=> FAD. ATP + FMN <=> Diphosphate + FAD (R00161, EC 2.7.7.2). Catalysed by FAD synthetase: 18791824.

Leucine degradation, leucine => acetoacetate + acetyl-CoA (module M00036, complete in this genome)
Step 1: L-Leucine <=> 4-Methyl-2-oxopentanoate. L-Leucine + 2-Oxoglutarate <=> 4-Methyl-2-oxopentanoate + L-Glutamate (R01090, EC 2.6.1.42). Catalysed by branched-chain amino acid aminotransferase: 18766367, 18767948, 18773202, 18789451, 18790912.
Step 2: 4-Methyl-2-oxopentanoate + Enzyme N6-(lipoyl)lysine => [Dihydrolipoyllysine-residue (2-methylpropanoyl)transferase] S-(3-methylbutanoyl)dihydrolipoyllysine. 4-Methyl-2-oxopentanoate + Thiamin diphosphate <=> 3-Methyl-1-hydroxybutyl-ThPP + CO2 (R07601, EC 1.2.4.4). Catalysed by 2-oxoisovalerate dehydrogenase E1 component subunit alpha: 18780924; 2-oxoisovalerate dehydrogenase E1 component subunit beta: 18771997. Then: 3-Methyl-1-hydroxybutyl-ThPP + Enzyme N6-(lipoyl)lysine <=> [Dihydrolipoyllysine-residue (2-methylpropanoyl)transferase] S-(3-methylbutanoyl)dihydrolipoyllysine + Thiamin diphosphate (R07602, EC 1.2.4.4). Catalysed by 2-oxoisovalerate dehydrogenase E1 component subunit alpha: 18780924; 2-oxoisovalerate dehydrogenase E1 component subunit beta: 18771997.
Step 3: [Dihydrolipoyllysine-residue (2-methylpropanoyl)transferase] S-(3-methylbutanoyl)dihydrolipoyllysine <=> 3-Methylbutanoyl-CoA + Enzyme N6-(dihydrolipoyl)lysine. 3-Methylbutanoyl-CoA + Enzyme N6-(dihydrolipoyl)lysine <=> CoA + [Dihydrolipoyllysine-residue (2-methylpropanoyl)transferase] S-(3-methylbutanoyl)dihydrolipoyllysine (R04097, EC 2.3.1.168). Catalysed by 2-oxoisovalerate dehydrogenase E2 component (dihydrolipoyl transacylase): 18788401.
Step 4: Enzyme N6-(dihydrolipoyl)lysine <=> Enzyme N6-(lipoyl)lysine. Enzyme N6-(dihydrolipoyl)lysine + NAD+ <=> Enzyme N6-(lipoyl)lysine + NADH + H+ (R07618, EC 1.8.1.4). Catalysed by dihydrolipoyl dehydrogenase: 18789271, 18793393.
Step 5: From the product of step 3: 3-Methylbutanoyl-CoA <=> 3-Methylcrotonyl-CoA. 3-Methylbutanoyl-CoA + FAD <=> 3-Methylcrotonyl-CoA + FADH2 (R04095, EC 1.3.8.4, 1.3.8.7). Catalysed by acyl-CoA dehydrogenase: 18791656; isovaleryl-CoA dehydrogenase: 18774142.
Step 6: 3-Methylcrotonyl-CoA <=> 3-Methylglutaconyl-CoA. ATP + 3-Methylcrotonyl-CoA + HCO3- <=> ADP + Orthophosphate + 3-Methylglutaconyl-CoA (R04138, EC 6.4.1.4). Catalysed by 3-methylcrotonyl-CoA carboxylase alpha subunit: 18766581; 3-methylcrotonyl-CoA carboxylase beta subunit: 18768702.
Step 7: 3-Methylglutaconyl-CoA <=> (S)-3-Hydroxy-3-methylglutaryl-CoA. (S)-3-Hydroxy-3-methylglutaryl-CoA <=> 3-Methylglutaconyl-CoA + H2O (R02085, EC 4.2.1.18). Catalysed by methylglutaconyl-CoA hydratase: 18775810.
Step 8: (S)-3-Hydroxy-3-methylglutaryl-CoA <=> Acetoacetate. (S)-3-Hydroxy-3-methylglutaryl-CoA <=> Acetyl-CoA + Acetoacetate (R01360, EC 4.1.3.4). Catalysed by hydroxymethylglutaryl-CoA lyase: 18770450, 18779632.

Methionine biosynthesis, aspartate => homoserine => methionine (module M00017, complete in this genome)
Step 1: L-Aspartate <=> 4-Phospho-L-aspartate. ATP + L-Aspartate <=> ADP + 4-Phospho-L-aspartate (R00480, EC 2.7.2.4). Catalysed by aspartate kinase: 18782864, 18792572; bifunctional aspartokinase / homoserine dehydrogenase 1: 18767698, 18777206.
Step 2: 4-Phospho-L-aspartate <=> L-Aspartate 4-semialdehyde. L-Aspartate 4-semialdehyde + Orthophosphate + NADP+ <=> 4-Phospho-L-aspartate + NADPH + H+ (R02291, EC 1.2.1.11). Catalysed by aspartate-semialdehyde dehydrogenase: 18790198.
Step 3: L-Aspartate 4-semialdehyde <=> L-Homoserine. L-Homoserine + NAD+ <=> L-Aspartate 4-semialdehyde + NADH + H+ (R01773, EC 1.1.1.3). Catalysed by bifunctional aspartokinase / homoserine dehydrogenase 1: 18767698, 18777206. Alternatively: L-Homoserine + NADP+ <=> L-Aspartate 4-semialdehyde + NADPH + H+ (R01775, EC 1.1.1.3). Catalysed by bifunctional aspartokinase / homoserine dehydrogenase 1: 18767698, 18777206.
Step 4: L-Homoserine <=> O-Succinyl-L-homoserine. Reaction R01777. No gene is listed for this step.
Step 5: O-Succinyl-L-homoserine <=> L-Cystathionine. O-Succinyl-L-homoserine + L-Cysteine <=> L-Cystathionine + Succinate (R03260, EC 2.5.1.48). Catalysed by cystathionine gamma-synthase: 18782333.
Step 6: From the product of step 3: L-Homoserine <=> O-Phospho-L-homoserine. ATP + L-Homoserine <=> ADP + O-Phospho-L-homoserine (R01771, EC 2.7.1.39). Catalysed by homoserine kinase: 18766258.
Step 7: O-Phospho-L-homoserine <=> L-Cystathionine. O-Phospho-L-homoserine + L-Cysteine <=> L-Cystathionine + Orthophosphate (R13363, EC 2.5.1.160). Catalysed by plant cystathionine gamma-synthase: 18782333.
Step 8: L-Cystathionine <=> L-Homocysteine. L-Cystathionine + H2O <=> L-Homocysteine + Ammonia + Pyruvate (R01286, EC 4.4.1.13). Catalysed by cysteine-S-conjugate beta-lyase: 18769310.
Step 9: L-Homocysteine <=> L-Methionine. 5-Methyltetrahydropteroyltri-L-glutamate + L-Homocysteine <=> Tetrahydropteroyltri-L-glutamate + L-Methionine (R04405, EC 2.1.1.14). Catalysed by 5-methyltetrahydropteroyltriglutamate--homocysteine methyltransferase: 18770067, 18772986.

C5 isoprenoid biosynthesis, non-mevalonate pathway (module M00096, complete in this genome)
Step 1: D-Glyceraldehyde 3-phosphate + Pyruvate <=> 1-Deoxy-D-xylulose 5-phosphate. Pyruvate + D-Glyceraldehyde 3-phosphate <=> 1-Deoxy-D-xylulose 5-phosphate + CO2 (R05636, EC 2.2.1.7). Catalysed by 1-deoxy-D-xylulose-5-phosphate synthase: 18773628, 18791401, 18792377.
Step 2: 1-Deoxy-D-xylulose 5-phosphate <=> 2-C-Methyl-D-erythritol 4-phosphate. 2-C-Methyl-D-erythritol 4-phosphate + NADP+ <=> 1-Deoxy-D-xylulose 5-phosphate + NADPH + H+ (R05688, EC 1.1.1.267). Catalysed by 1-deoxy-D-xylulose-5-phosphate reductoisomerase: 18776640.
Step 3: 2-C-Methyl-D-erythritol 4-phosphate <=> 4-(Cytidine 5'-diphospho)-2-C-methyl-D-erythritol. 2-C-Methyl-D-erythritol 4-phosphate + CTP <=> 4-(Cytidine 5'-diphospho)-2-C-methyl-D-erythritol + Diphosphate (R05633, EC 2.7.7.60). Catalysed by 2-C-methyl-D-erythritol 4-phosphate cytidylyltransferase: 18791835.
Step 4: 4-(Cytidine 5'-diphospho)-2-C-methyl-D-erythritol <=> 2-Phospho-4-(cytidine 5'-diphospho)-2-C-methyl-D-erythritol. 4-(Cytidine 5'-diphospho)-2-C-methyl-D-erythritol + ATP <=> 2-Phospho-4-(cytidine 5'-diphospho)-2-C-methyl-D-erythritol + ADP (R05634, EC 2.7.1.148). Catalysed by 4-diphosphocytidyl-2-C-methyl-D-erythritol kinase: 18780928.
Step 5: 2-Phospho-4-(cytidine 5'-diphospho)-2-C-methyl-D-erythritol <=> 2-C-Methyl-D-erythritol 2,4-cyclodiphosphate. 2-Phospho-4-(cytidine 5'-diphospho)-2-C-methyl-D-erythritol <=> 2-C-Methyl-D-erythritol 2,4-cyclodiphosphate + CMP (R05637, EC 4.6.1.12). Catalysed by 2-C-methyl-D-erythritol 2,4-cyclodiphosphate synthase: 18776842.
Step 6: 2-C-Methyl-D-erythritol 2,4-cyclodiphosphate <=> 1-Hydroxy-2-methyl-2-butenyl 4-diphosphate. 2-C-Methyl-D-erythritol 2,4-cyclodiphosphate + 2 Reduced ferredoxin <=> 1-Hydroxy-2-methyl-2-butenyl 4-diphosphate + H2O + 2 Oxidized ferredoxin (R08689, EC 1.17.7.1). Catalysed by (E)-4-hydroxy-3-methylbut-2-enyl-diphosphate synthase: 18772619. Alternatively: 1-Hydroxy-2-methyl-2-butenyl 4-diphosphate + H2O + Oxidized flavodoxin <=> 2-C-Methyl-D-erythritol 2,4-cyclodiphosphate + Reduced flavodoxin (R10859, EC 1.17.7.3). Catalysed by (E)-4-hydroxy-3-methylbut-2-enyl-diphosphate synthase: 18772619.
Step 7: 1-Hydroxy-2-methyl-2-butenyl 4-diphosphate <=> Isopentenyl diphosphate. 1-Hydroxy-2-methyl-2-butenyl 4-diphosphate + 2 Reduced ferredoxin + 2 H+ <=> Isopentenyl diphosphate + 2 Oxidized ferredoxin + H2O (R05884, EC 1.17.7.4). Catalysed by 4-hydroxy-3-methylbut-2-en-1-yl diphosphate reductase: 18767451.
Step 8: Isopentenyl diphosphate <=> Dimethylallyl diphosphate (R01123, EC 5.3.3.2). Catalysed by isopentenyl-diphosphate Delta-isomerase: 18772960.

Lysine biosynthesis, DAP aminotransferase pathway, aspartate => lysine (module M00527, complete in this genome)
Step 1: L-Aspartate <=> 4-Phospho-L-aspartate. Reaction R00480 (18782864, 18792572, 18767698, 18777206), as in step 1 of module M00017.
Step 2: 4-Phospho-L-aspartate <=> L-Aspartate 4-semialdehyde. Reaction R02291 (18790198), as in step 2 of module M00017.
Step 3: L-Aspartate 4-semialdehyde <=> (2S,4S)-4-Hydroxy-2,3,4,5-tetrahydrodipicolinate. L-Aspartate 4-semialdehyde + Pyruvate <=> (2S,4S)-4-Hydroxy-2,3,4,5-tetrahydrodipicolinate + H2O (R10147, EC 4.3.3.7). Catalysed by 4-hydroxy-tetrahydrodipicolinate synthase: 18785469.
Step 4: (2S,4S)-4-Hydroxy-2,3,4,5-tetrahydrodipicolinate <=> 2,3,4,5-Tetrahydrodipicolinate. 2,3,4,5-Tetrahydrodipicolinate + NAD+ + H2O <=> (2S,4S)-4-Hydroxy-2,3,4,5-tetrahydrodipicolinate + NADH + H+ (R04198, EC 1.17.1.8). Catalysed by 4-hydroxy-tetrahydrodipicolinate reductase: 18769021, 18773416. Alternatively: 2,3,4,5-Tetrahydrodipicolinate + NADP+ + H2O <=> (2S,4S)-4-Hydroxy-2,3,4,5-tetrahydrodipicolinate + NADPH + H+ (R04199, EC 1.17.1.8). Catalysed by 4-hydroxy-tetrahydrodipicolinate reductase: 18769021, 18773416.
Step 5: 2,3,4,5-Tetrahydrodipicolinate <=> LL-2,6-Diaminoheptanedioate. LL-2,6-Diaminoheptanedioate + 2-Oxoglutarate <=> 2,3,4,5-Tetrahydrodipicolinate + L-Glutamate + H2O (R07613, EC 2.6.1.83). Catalysed by LL-diaminopimelate aminotransferase: 18766587, 18767997, 18788742, 18788763.
Step 6: LL-2,6-Diaminoheptanedioate <=> meso-2,6-Diaminoheptanedioate (R02735, EC 5.1.1.7). Catalysed by diaminopimelate epimerase: 18773729.
Step 7: meso-2,6-Diaminoheptanedioate <=> L-Lysine. meso-2,6-Diaminoheptanedioate <=> L-Lysine + CO2 (R00451, EC 4.1.1.20). Catalysed by diaminopimelate decarboxylase: 18767254.

Deoxyribonucleotide biosynthesis, ADP/GDP/CDP/UDP => dATP/dGTP/dCTP/dUTP (module M00053, complete in this genome)
Step 1: ADP <=> dADP. dADP + Thioredoxin disulfide + H2O <=> Thioredoxin + ADP (R02017, EC 1.17.4.1). Catalysed by ribonucleoside-diphosphate reductase subunit M1: 18768453, 18775452; ribonucleoside-diphosphate reductase subunit M2: 18783959, 18790174.
Step 2: dADP <=> dATP. ATP + dADP <=> ADP + dATP (R01137, EC 2.7.4.6). Catalysed by nucleoside-diphosphate kinase: 18776841, 18786972, 18793079.
Step 3: New starting compound: GDP <=> dGDP. dGDP + Thioredoxin disulfide + H2O <=> GDP + Thioredoxin (R02019, EC 1.17.4.1). Catalysed by ribonucleoside-diphosphate reductase subunit M1: 18768453, 18775452; ribonucleoside-diphosphate reductase subunit M2: 18783959, 18790174.
Step 4: dGDP <=> dGTP. ATP + dGDP <=> ADP + dGTP (R01857, EC 2.7.4.6). Catalysed by nucleoside-diphosphate kinase: 18776841, 18786972, 18793079.
Step 5: New starting compound: CDP <=> dCDP. dCDP + Thioredoxin disulfide + H2O <=> Thioredoxin + CDP (R02024, EC 1.17.4.1). Catalysed by ribonucleoside-diphosphate reductase subunit M1: 18768453, 18775452; ribonucleoside-diphosphate reductase subunit M2: 18783959, 18790174.
Step 6: dCDP <=> dCTP. ATP + dCDP <=> ADP + dCTP (R02326, EC 2.7.4.6). Catalysed by nucleoside-diphosphate kinase: 18776841, 18786972, 18793079.
Step 7: New starting compound: UDP <=> dUDP. dUDP + Thioredoxin disulfide + H2O <=> Thioredoxin + UDP (R02018, EC 1.17.4.1). Catalysed by ribonucleoside-diphosphate reductase subunit M1: 18768453, 18775452; ribonucleoside-diphosphate reductase subunit M2: 18783959, 18790174.
Step 8: dUDP <=> dUTP. ATP + dUDP <=> ADP + dUTP (R02331, EC 2.7.4.6). Catalysed by nucleoside-diphosphate kinase: 18776841, 18786972, 18793079.

Citrate cycle, first carbon oxidation, oxaloacetate => 2-oxoglutarate (module M00010, complete in this genome)
Step 1: Oxaloacetate + Acetyl-CoA <=> Citrate. Citrate + CoA <=> Acetyl-CoA + H2O + Oxaloacetate (R00351, EC 2.3.3.1). Catalysed by citrate synthase: 18782404, 18787309.
Step 2: Citrate <=> Isocitrate. Citrate <=> cis-Aconitate + H2O (R01325, EC 4.2.1.3). Catalysed by aconitate hydratase: 18770920, 18781917. Then: Isocitrate <=> cis-Aconitate + H2O (R01900, EC 4.2.1.3). Catalysed by aconitate hydratase: 18770920, 18781917. Alternatively: Citrate <=> Isocitrate (R01324, EC 4.2.1.3). Catalysed by aconitate hydratase: 18770920, 18781917.
Step 3: Isocitrate <=> 2-Oxoglutarate. Isocitrate + NADP+ <=> Oxalosuccinate + NADPH + H+ (R01899, EC 1.1.1.42). Catalysed by isocitrate dehydrogenase: 18779564, 18781889, 18782217. Then: Oxalosuccinate <=> 2-Oxoglutarate + CO2 (R00268, EC 1.1.1.42). Catalysed by isocitrate dehydrogenase: 18779564, 18781889, 18782217. Alternatively: Isocitrate + NADP+ <=> 2-Oxoglutarate + CO2 + NADPH + H+ (R00267, EC 1.1.1.42). Catalysed by isocitrate dehydrogenase: 18779564, 18781889, 18782217. Alternatively: Isocitrate + NAD+ <=> 2-Oxoglutarate + CO2 + NADH + H+ (R00709, EC 1.1.1.41). Catalysed by isocitrate dehydrogenase (NAD+): 18767236, 18769077, 18773383.

Ascorbate biosynthesis, plants, fructose-6P => ascorbate (module M00114, complete in this genome)
Step 1: D-Fructose 6-phosphate <=> D-Mannose 6-phosphate. D-Mannose 6-phosphate <=> D-Fructose 6-phosphate (R00772, EC 5.3.1.8). Catalysed by mannose-6-phosphate isomerase: 18783561, 18792047.
